Folate Metabolism in an organism or community that the file does not name
Subsystem of target_model_Cluster36_t1pks_otherks (kaist-sbml/gem), a genome-scale metabolic model of an organism or community that the file does not name. It holds 8 reactions and 35 genes.

1. Glycolaldehyde dehydrogenase (GCALDD), EC 1.2.1.21
   NAD+ + Glycolaldehyde + H2O → NADH + 2 H+ + Glycolate  (cytoplasm)
   Genes: SAP1_RS17825 or SAP1_RS33980 or SAP1_RS06455 or SAP1_RS13545 or SAP1_RS13635 or SAP1_RS27635 or SAP1_RS35785 or SAP1_RS30250 or SAP1_RS04430 or SAP1_RS24095 or SAP1_RS17380 or SAP1_RS08625 or SAP1_RS19705 or SAP1_RS36740 or SAP1_RS13490 or SAP1_RS34645 or SAP1_RS36865 or SAP1_RS25945 or SAP1_RS36965

2. Aminomethyltransferase (FOMETRi), EC 2.1.2.10
   5-Formyltetrahydrofolate + H+ → 5,10-Methenyltetrahydrofolate + H2O  (cytoplasm)
   Genes: SAP1_RS19040

3. methenyltetrahydrofolate cyclohydrolase (MTHFC), EC 1.5.1.15, 3.5.4.9
   5,10-Methenyltetrahydrofolate + H2O ⇌ H+ + 10-Formyltetrahydrofolate  (cytoplasm)
   Genes: SAP1_RS17865 or SAP1_RS03225

4. formyltetrahydrofolate deformylase (FTHFD), EC 3.5.1.10
   10-Formyltetrahydrofolate + H2O → 5,6,7,8-Tetrahydrofolate + Formate + H+  (cytoplasm)
   Genes: SAP1_RS19950

5. Glycine Cleavage System (GLYCL), EC 1.4.4.2, 1.8.1.4, 2.1.2.10
   Glycine + NAD+ + 5,6,7,8-Tetrahydrofolate → NADH + Ammonium + CO2 + 5,10-Methylenetetrahydrofolate  (cytoplasm)
   Genes: (SAP1_RS03860 and SAP1_RS37835 and SAP1_RS35995 and SAP1_RS14490 and SAP1_RS14485) or SAP1_RS17345 or SAP1_RS31110 or SAP1_RS03860 or SAP1_RS11350

6. methylenetetrahydrofolate dehydrogenase (NADP) (MTHFD), EC 1.5.1.5
   NADP+ + 5,10-Methylenetetrahydrofolate ⇌ NADPH + 5,10-Methenyltetrahydrofolate  (cytoplasm)
   Genes: SAP1_RS17865 or SAP1_RS03225

7. Tetrahydrofolate aminomethyltransferase (THFAT), EC 2.1.2.10
   H2O + 5,10-Methenyltetrahydrofolate → 5-Formyltetrahydrofolate + H+  (cytoplasm)
   Genes: SAP1_RS14495 or SAP1_RS17750 or SAP1_RS15155 or SAP1_RS14495 or SAP1_RS17750 or SAP1_RS15155

8. 5,10-methylenetetrahydrofolate reductase (NADH) (MTHFR2), EC 1.5.1.20
   NADH + 5,10-Methylenetetrahydrofolate + 2 H+ → 5-Methyltetrahydrofolate + NAD+  (cytoplasm)
   Genes: SAP1_RS31490